Pathway: Nitrogen cycle - Achromobacter sp. PD1
KEGG pathway acpd01310
Organism: Achromobacter sp. PD1 (Prokaryotes > Bacteria > Betaproteobacteria > Achromobacter)
The steps and any description are KEGG's general ones. This genome's genes are matched to them by orthology.
Only part of this genome's gene assignments is listed here.
Class: Pathway map

## Dissimilatory nitrate reduction, nitrate => ammonia (module M00530, complete in this genome)
Step 1: Nitrate => Nitrite. Nitrite + Acceptor + H2O <=> Nitrate + Reduced acceptor (R00798, EC 1.7.99.-). Catalysed by nitrate reductase / nitrite oxidoreductase, beta subunit: narH (ACM1PE_11025); nitrate reductase gamma subunit: narI (ACM1PE_11035); nitrate reductase (cytochrome): napA (ACM1PE_08115). Alternatively: Nitrate + Hydroquinone <=> Nitrite + Quinone + H2O (R09497, EC 1.7.5.1). Catalysed by nitrate reductase / nitrite oxidoreductase, beta subunit: narH; nitrate reductase gamma subunit: narI. Alternatively: 2 Ferrocytochrome + Nitrate <=> 2 Ferricytochrome + Nitrite + H2O (R03071, EC 1.9.6.1). Catalysed by nitrate reductase (cytochrome): napA.
Step 2: Nitrite => Ammonia. Reaction R00787 or R05712.

## Modules complete in this genome
- Dissimilatory nitrate reduction, nitrate => ammonia (M00530)
